Drug metabolism in Bacillus cereus VD107
Subsystem of AGORA2 Bacillus cereus VD107, a genome-scale metabolic model of Bacillus cereus VD107, version 2.01. It holds 8 reactions and 7 genes.

1. 5-aminosalicylic acid acetylation
   5-Aminosalicylic Acid (Mesalamine) + Acetyl-CoA -> N-Acetyl-5-Aminosalicylic Acid + CoA  (cytosol)
   Genes: 1053229.3.1768_48.peg

2. Glycerone Phosphate Phosphohydrolase (Fostamatinib)
   O2 [extracellular space] + R788 (Fostamatinib) [extracellular space] -> CO2 [extracellular space] + H+ [cytosol] + phosphate [cytosol] + R406 [extracellular space]
   Genes: 1053229.3.2356.peg or 1053229.3.3333.peg

3. Chloramphenicol Microbiota nitroreduction
   Chloramphenicol + H+ + NADPH <-> H2O + NADP+ + Nitrosochloramphenicol  (cytosol)
   Genes: 1053229.3.2186.peg

4. Clonazepam Microbiota nitroreduction
   Clonazepam + 3 H+ + 3 NADPH <-> 7-Aminoclonazepam + 2 H2O + 3 NADP+  (cytosol)
   Genes: 1053229.3.2186.peg

5. Cytidine Deaminase (Gemcitabine)
   Gemcitabine + H2O + H+ -> 2,2-Difluorodeoxyuridine + Ammonium  (cytosol)
   Genes: 1053229.3.1012.peg or 1053229.3.3289.peg

6. Cytosine Deaminase (5-Fluorocytosine)
   5-Fluorocytosine + H2O + H+ -> 5-Fluorouracil + Ammonium  (cytosol)
   Genes: 1053229.3.3470.peg

7. 5-aminosalicylic acid acetylation
   Acetyl-CoA + Isoniazid <-> N-Acetylisoniazid + CoA  (cytosol)
   Genes: 1053229.3.1768_48.peg

8. Nitrazepam Microbiota nitroreduction
   3 H+ + 3 NADPH + Nitrazepam, Benzalin, Neozepam <-> 7-Amino Nitrozepam + 2 H2O + 3 NADP+  (cytosol)
   Genes: 1053229.3.2186.peg